# Cardiolipin Biosynthesis CL(11:0/i-17:0/i-18:0/20:0) (SMP0262906)

Organism: Mus musculus
Category: Metabolite Pathway / Metabolic

## Description
Cardiolipin (CL) is an important component of the inner mitochondrial membrane where it constitutes about 20% of the total lipid composition. It is essential for the optimal function of numerous enzymes that are involved in mitochondrial energy metabolism (Wikipedia). Cardiolipin biosynthesis occurs mainly in the mitochondria, but there also exists an alternative synthesis route for CDP-diacylglycerol that takes place in the endoplasmic reticulum. This second route may supplement this pathway. All membrane-localized enzymes are coloured dark green in the image. First, dihydroxyacetone phosphate (or glycerone phosphate) from glycolysis is used by the cytosolic enzyme glycerol-3-phosphate dehydrogenase [NAD(+)] to synthesize sn-glycerol 3-phosphate. Second, the mitochondrial outer membrane enzyme glycerol-3-phosphate acyltransferase esterifies an acyl-group to the sn-1 position of sn-glycerol 3-phosphate to form 1-acyl-sn-glycerol 3-phosphate (lysophosphatidic acid or LPA). Third, the enzyme 1-acyl-sn-glycerol-3-phosphate acyltransferase converts LPA into phosphatidic acid (PA or 1,2-diacyl-sn-glycerol 3-phosphate) by esterifying an acyl-group to the sn-2 position of the glycerol backbone. PA is then transferred to the inner mitochondrial membrane to continue cardiolipin synthesis. Fourth, magnesium-dependent phosphatidate cytidylyltransferase catalyzes the conversion of PA into CDP-diacylglycerol. Fifth, CDP-diacylglycerol--glycerol-3-phosphate 3-phosphatidyltransferase synthesizes phosphatidylglycerophosphate (PGP). Sixth, phosphatidylglycerophosphatase and protein-tyrosine phosphatase dephosphorylates PGP to form phosphatidylglycerol (PG). Last, cardiolipin synthase catalyzes the synthesis of cardiolipin by transferring a phosphatidyl group from a second CDP-diacylglycerol to PG. It requires a divalent metal cation cofactor.

## References
PMID 3027100, PMID 3755721, PMID 3015943, PMID 1721057, PMID 16682971, PMID 16141072